pheomelanin biosynthesis in Ectocarpus
Subsystem of 16bestgem Ectocarpus sp7, a genome-scale metabolic model of Ectocarpus. It holds 7 reactions and 2 genes.

reaction | equation | compartment | EC | gene rule | PMID
L-Tyrosine,L-dopa:oxygen oxidoreductase | L-tyrosine + dioxygen => dopaquinone + H2O | cytosol | - | (Ec_12_008160_1) or (Ec_24_004450_1) | -
R08848 | dopaquinone + L-cysteine => 5-S-cysteinyldopa | cytosol | - | - | -
RXN-18895 | 5-S-cysteinyldopa + dopaquinone => 5-S-cysteinyldopaquinone + L-dopa | cytosol | - | - | -
RXN-18896 | 5-S-cysteinyldopaquinone => 7-[(2S)-2-amino-2-carboxylatoethyl]-5-hydroxy-2H-1,4-benzothiazine-3-carboxylate + H2O + H+ | cytosol | - | - | -
RXN-18894 | 2-S-cysteinyldopa + dopaquinone => 2-S-cysteinyldopaquinone + L-dopa | cytosol | - | - | -
RXN-18897 | 2-S-cysteinyldopaquinone => 8-[(2S)-2-amino-2-carboxylatoethyl]-5-hydroxy-2H-1,4-benzothiazine-3-carboxylate + H2O + H+ | cytosol | - | - | -
RXN-18899 | dopaquinone + L-cysteine => 2-S-cysteinyldopa | cytosol | - | - | -

Genes: Ec_12_008160_1, Ec_24_004450_1